SRR9220662.asm1 (Gibbons-Lab/2021_microbiome_course_data): Exchange and demand reactions
Organism: an organism or community that the file does not name
445 reactions.

Boundary reactions, cytosol, leaves the system: 2-Octaprenyl-6-hydroxyphenol; P-Cresol; Aminoacetaldehyde; Heme O C49H56FeN4O5; Lipoate (protein bound); Siroheme; 4-Hydroxy-benzyl alcohol.
Boundary reactions, extracellular space, both ways: (R)-Propane-1,2-diol; (S)-Propane-1,2-diol; 1,4-alpha-D-glucan; 1,5-Diaminopentane; 2',3'-Cyclic AMP; 2',3'-Cyclic CMP; 2',3'-Cyclic GMP; 2',3'-Cyclic UMP; 2,3-diaminopropionate; 2,5-diketo-D-gluconate; Meso-2,6-Diaminoheptanedioate; 2-Aminoethylphosphonate; 2-Dehydro-3-deoxy-D-gluconate; 2 Hydroxymethyl phenol; N 2 methyl 3 5 dinitrophenyl 4 methyl 3 5 dinitroaniline; D-Glycerate 2-phosphate; 3,4-Dihydroxyphenylacetaldehyde; N N bis 3 5 dinitrotolyl amine; 3 AMP; 3 CMP; Guanosine 3 phosphate; 3 Hydroxy 4 acetylthiobutanoic acid; 3-hydroxycinnamic acid; 3 Hydroxyphenylacetic acid C8H8O3; 3-(3-hydroxy-phenyl)propionate; 3-Methylbutanoic acid; 3-Oxoadipate; 3-Phospho-D-glycerate; 3 UMP; 4-Aminobutanoate; 4-aminobenzoyl-glutamate; 4-Amino-5-hydroxymethyl-2-methylpyrimidine; 4 Hydroxyphenylacetic acid C8H8O3; 4-Hydroxyphenylacetaldehyde; 4-Hydroxyphenylacetate; 4-Hydroxy-L-threonine; 5-Dehydro-D-gluconate; 5'-deoxyribose; 5-Methylthio-5-deoxy-D-ribulose 1-phosphate; 5-Methylthio-D-ribose; 6 Aminopenicillanic acid; 6 acetylthiohexanoic acid; L-alanine-D-glutamate-meso-2,6-diaminoheptanedioate-D-alanine; L-alanine-D-glutamate-meso-2,6-diaminoheptanedioate; L-alanine-D-glutamate; L-alanine-L-glutamate; Acetate; Acetoacetate; Acetaldehyde; N-Acetyl-D-galactosamine 1-phosphate; N-Acetyl-D-galactosamine; N-Acetyl-D-glucosamine 1-phosphate; N-Acetyl-D-glucosamine; N-Acetyl-D-mannosamine; N-Acetylmuramate; N-Acetylneuraminate; Cis-Aconitate; O-Acetyl-L-serine; R Acetoin; Adenine; Adenosine; Agmatine; Aminoimidazole-riboside; 2-Oxoglutarate; Beta-Alanine; Ala L asp L; Ala L glu L; Ala-L-Thr-L; D-Alanine; L-Alanine; Ala-Gln; Ala-His; Ala-Leu; D-Alanyl-D-alanine; L-alanylglycine; L alaninylhistidine; L alaninylleucine; L alaninylthreonine; L alaninyltryptophan; D-Allose; Allantoin; AMP; N-Acetyl-D-glucosamine(anhydrous)N-Acetylmuramic acid; D Arabinose; L-Arabinose; Arbutin; L-Arginine; L-Ascorbate; L-Asparagine; Arsenite; Arsenate; L-Aspartate; Butyrate (n-C4:0); Butanesulfonate; Butanesulfonate; Benzoate; Calcium; L-Carnosine; Cellobiose; Cys Gly; Choline; N,N'-diacetylchitobiose; Citrate; Chloride; Carboxymycobactin T (R=8 carbon, final carbon is carboxyl group); CMP; CO2; Carbon monoxide; Co2+; Coprogen; Coprogen unloaded (no Fe(III)); Creatine cytosol; L-Carnitine; Cytosine; Crotonobetaine; Copper; Cu+; Hydrogen cyanide; Cyanate; D-Cysteine; L-Cysteine; Cytidine; Diacetylchitobiose; Deoxyadenosine; DAMP; Decanoate (n-C10:0); DCMP; Deoxycytidine; Dodecanoate (n-C12:0); DGMP; Deoxyguanosine; Dihydroxyacetone; DIMP C10H12N4O7P; Deoxyinosine; Dimethyl sulfide; Dimethyl sulfoxide; Dopamine; Deoxyribose; DTMP; DUMP; Deoxyuridine; 1-deoxy-D-xylulose; D-Xylonate; Enterochelin; Ethanolamine; Ethanesulfonate; Ethanesulfonate; Ethanol; D-Fructose 6-phosphate; Flavin adenine dinucleotide oxidized.
Boundary reactions, extracellular space, both ways: Formaldehyde; Fe2+; Iron (Fe3+); Fe(III)dicitrate; 2-3-dihydroxybenzoylserine trimer-Fe-III; Ferric 2,3-dihydroxybenzoylserine; Fe(III)hydroxamate; Fe(III)hydoxamate, unloaded; Ferrypyoverdine P putida KT2440 specific; Fe-enterobactin; Generic ferrioxamine-Fe-III; Ferroxamine minus Fe(3); FMN C17H19N4O9P; Folate; Formate; Formamide; D-Fructose; D-Fructuronate; L-Fucose; Fumarate; D-Glucose 1-phosphate; Sn-Glycero-3-phosphocholine; Sn-Glycero-3-phosphoethanolamine; Glycerophosphoglycerol; Sn-Glycero-3-phospho-1-inositol; Glycerophosphoserine; D-Glucose 6-phosphate; Alpha-D-Galactose 1-phosphate; Beta D-Galactose; D-Galactose; D Galactosamine C6H13NO5; D-Galactarate; D-Galactonate; L-Galactonate; D Galactarate; Galactitol; D-Galacturonate; D-Glucosamine 6-phosphate; D-Glucosamine; GDP; D-Glucose; Alpha D-glucose; D-Gluconate; D-Glucarate; D-Glucuronate 1-phosphate; D-Glucuronate; L-Glutamine; L-Glutamate; Beta-1,3/1,4-glucan (Barley, n=4, Glc beta1->3,4 Glc); Beta-1,3/1,4-glucan (Barley, n=6, Glc beta1->3,4 Glc); Gly asn L; Gly asp L; Gly-Cys; Glycine; Gly-Gln; Gly glu L; Gly-Leu; Gly-Met; Gly-Phe; Gly pro L C7H12N2O3; Gly-Tyr; D-Glyceraldehyde; Glycine betaine; Glycerol 2-phosphate; Glycerol 3-phosphate; (R)-Glycerate; Glycerol; Glycolate; L glycinylglutamine; L glycinylglutamate; Glycylglycine; Glycine-glycine-glutamine tripeptide; L Glycinylmethionine; Glycylphenylalanine; L glycinylserine; GMP; Guanosine; Oxidized glutathione; Reduced glutathione; GTP; Guanine; Hydrogen; Hydrogen peroxide; H2O; Hydrogen sulfide; H+; Bicarbonate; Hexadecanoate (n-C16:0); Hexadecenoate (n-C16:1); Hexanesulfonate; L-Histidine; L histidinylglycine; L histidinylhistidine; L-Homoserine; Heptanoate; Hydroquinone; Hexanoate (n-C6:0); Hypoxanthine; Isobutanol; Isocitrate; Indole 3 acetaldehyde; L-Idonate; L-Isoleucine; IMP; Indole 3 acetate; Indole; Myo-Inositol; Inosine; Isethionic acid; Iron bound extracellular staphyloferrin A; Iron bound extracellular staphyloferrin B; Isethionate; Potassium; D-Lactate; L-Lactate; Lactose; L-Leucine; Leucylleucine; Lipoate; Laminaribiose; Linoleic acid (all cis C18:2) n-6; L-Lysine; Lysine-glutamine-glycine tripeptide; L-Lyxose; M-Xylene; Alpha Methyl D glucoside; D-Malate; L-Malate; Maltose; Maltoheptaose; Maltohexaose; Maltopentaose; Maltotriose; Maltotetraose; D-Mannose 6-phosphate; D-Mannose; 2(alpha-D-Mannosyl)-D-glycerate; Beta Methylglucoside; Melibiose; Methanol; Met L ala L C8H16N2O3S; D-Methionine; L-Methionine; 1-O-methyl-Beta-D-glucuronate; L methionine R oxide; L Methionine S oxide; L-methionine-R-sulfoxide; L-Methionine Sulfoxide; Magnesium; Myo-Inositol hexakisphosphate.
Boundary reactions, extracellular space, both ways: S-Methyl-L-methionine; Manganese; D-Mannitol; Molybdate; Methanesulfonate; (2R,4S)-2-methyl-2,3,3,4-tetrahydroxytetrahydrofuran; Nitrous oxide; Nicotinate; Ammonium; NMN; Nitrite; Nitrate; Nitric oxide; Nonanoate; O2; Superoxide anion; Oxaloacetate; Octadecanoate (n-C18:0); Octadecenoate (n-C18:1); Octanoate (n-C8:0); D-Ornithine; L Ornithine; Ornithine; Orotate; P-methyltoluene; Phenylacetic acid; Phenylacetaldehyde; Phenylethyl alcohol; Phenethylamine; Penicillin G C16H18N2O4S; Pentanesulfonate; Phosphoenolpyruvate; L-Phenylalanine; 10 Phenyldecanoic acid; 7 Phenylheptanoic acid; 6 Phenylhexanoic acid; Protoheme; 9 Phenylnonanoic acid; 8 Phenyloctanoic acid; 5 phenylvaleric acid; Phosphate; (R)-Pantothenate; Propionate (n-C3:0); Propanal; Phosphonate; Diphosphate; Phenylpropanoate; Phosphonate; L-Proline; L-Prolinylglycine; Proline-histidine-glutamine tripeptide; O-Phospho-L-serine; Pseudouridine; Pentanoate; Putrescine; Petroselaidic acid; Pyridoxamine; Pyridoxal; Pyridoxine; Pyoverdine P putida specific; Pyruvate; Quinate; Alpha-D-Ribose 5-phosphate; Raffinose; D-Ribose; Riboflavin C17H20N4O6; L-Rhamnose; N Ribosylnicotinamide; Sulfur; Salmochelin-S4; Salmochelin-S4-Fe-III; Salicin; D-Sorbitol; Selenate; D-Serine; L-Serine; Serine-glutamine-glycine tripeptide; Siroheme; Shikimate; Selenite; Sulfite; Sulfate; Spermidine; Staphyloferrin A; Staphyloferrin B; Succinate; Sucrose; Sulfoacetate; Sulfoacetate; D-Tagatose; D-tartrate; L-tartrate; Taurine; Thiocyanate; Tetrathionate; Tagatose; Thiamin; L-Threonine; L-Threonine O-3-phosphate; Thymine; Thymidine; Trimethylamine; Trimethylamine N-oxide; 2 4 6 Trinitrotoluene; Toluene; Trehalose; L-Tryptophan; Thiosulfate; Tetradecanoate (n-C14:0); Tetradecenoate (n-C14:1); Trithionate; Tyramine; L-Tyrosine; Phosphotyrosine; UDP-N-acetyl-D-glucosamine; Undecaprenyl diphosphate; Undecaprenyl phosphate; UDP-N-acetyl-D-galactosamine; UDPglucose; UDPgalactose; UDP-D-glucuronate; UMP; Uracil; Urate; Urea; Uridine; Vaccenic acid; D Valine; L-Valine; Xanthine; Xanthosine 5'-phosphate; Xanthosine; Xylotriose; D-Xylose; Xylan (4 backbone units, 1 glcur side chain); Xylobiose; L-Xylulose; Zinc.